One subsystem of AUG15_reduced_model_CF_WT_P6_Bio143 (LewisLabUCSD/iCHO3K), a genome-scale metabolic model of an organism or community that the file does not name: 20 reactions and 7 genes.

1. Sulfide:quinone oxidoreductase, mitochondrial
   2 H+ + ubiquinone-10 + reduced glutathione + hydrosulfide -> ubiquinol-10 + s-sulfanylglutathione  (mitochondrion)
   Genes: Sqor

2. Sulfide:quinone oxidoreductase, mitochondrial
   ubiquinone-10 + hydrosulfide + hydrogen cyanide -> ubiquinol-10 + thiocyanate  (mitochondrion)
   Genes: Sqor

3. 3,4 Hydroxyphenyl lactate formation, EC 1.1.1.222, 1.1.1.237
   H+ + NADH + 3-(4-hydroxyphenyl)pyruvate -> NAD+ + 3 4 hydroxyphenyl lactate c9h9o4  (mitochondrion)
   Genes: Mdh2

4. 4-hydroxycinnamate formation, EC 4.2.1.-
   3 4 hydroxyphenyl lactate c9h9o4 -> h2o + 4-Coumarate  (mitochondrion)

5. p-coumaroyl-CoA formation, EC 6.2.1.12
   CoA + atp c10h12n5o13p3 + 4-Coumarate -> amp c10h12n5o7p + diphosphate + p coumaroyl coa c30h38n7o18p3s1  (mitochondrion)

6. 4-hydroxybenzoyl-CoA formation
   h2o + CoA + NAD+ + p coumaroyl coa c30h38n7o18p3s1 -> acetyl-coa + H+ + NADH + 4 hydroxybenoyl coa c28h36n7o18p3s  (mitochondrion)

7. 4-hydroxybenzoate formation, EC 3.1.2.23
   h2o + 4 hydroxybenoyl coa c28h36n7o18p3s -> CoA + H+ + 4-hydroxybenzoate  (mitochondrion)

8. Hydroxybenzoate Decaprenyltransferase, EC 2.5.1.39
   all trans decaprenyl diphosphate + 4-hydroxybenzoate -> diphosphate + 3-decaprenyl-4-hydroxybenzoate  (mitochondrion)
   Genes: Coq2

9. Hydroxylation of 3-Decaprenyl-4-hydroxybenzoate (NADH)
   H+ + NADH + o2 + 3-decaprenyl-4-hydroxybenzoate -> h2o + NAD+ + 3-decaprenyl-4,5-dihdydroxybenzoate  (mitochondrion)
   Genes: Coq6

10. dihydroxydecaprenylbenzoate methyltransferase
   s-adenosyl-l-methionine + 3-decaprenyl-4,5-dihdydroxybenzoate -> H+ + s-adenosyl-l-homocysteine + 3-decaprenyl-4-hydroxy-5-methoxybenzoate  (mitochondrion)
   Genes: Coq3

11. 3-Decaprenyl-4-hydroxy-5-methoxybenzoate decarboxylation, EC 4.1.1
   H+ + 3-decaprenyl-4-hydroxy-5-methoxybenzoate -> co2 + 2-decaprenyl-6-methoxyphenol  (mitochondrion)

12. Ubiquinone biosynthesis monooxgenase COQ6
   o2 + 2-decaprenyl-6-methoxyphenol -> h2o + 2-decaprenyl-6-methoxy-1,4-benzoquinone  (mitochondrion)
   Genes: Coq6

13. Ubiquinone biosynthesis methyltransferase COQ5
   s-adenosyl-l-methionine + 2-decaprenyl-6-methoxy-1,4-benzoquinone -> H+ + s-adenosyl-l-homocysteine + 2-decaprenyl-3-methyl-6-methoxy-1,4-benzoquinone  (mitochondrion)
   Genes: Coq5

14. Ubiquinone biosynthesis COQ7
   H+ + o2 + NADPH + 2-decaprenyl-3-methyl-6-methoxy-1,4-benzoquinone -> h2o + NADP+ + 2-decaprenyl-3-methyl-5-hydroxy-6-methoxy-1,4-benzoquinone  (mitochondrion)
   Genes: Coq7

15. methyltransferase COQ3
   s-adenosyl-l-methionine + 2-decaprenyl-3-methyl-5-hydroxy-6-methoxy-1,4-benzoquinone -> H+ + ubiquinone-10 + s-adenosyl-l-homocysteine  (mitochondrion)
   Genes: Coq3

16. HMR 6907
   3 H+ + o2 + NADPH + 2-decaprenyl-6-methoxyphenol -> h2o + NADP+ + 2-methoxy-6-all trans-decaprenyl-2-methoxy-1,4-benzoquinol  (mitochondrion)
   Genes: Coq6

17. 2-Methoxy-6-Polyprenyl-1, 4-Benzoquinol Methylase
   s-adenosyl-l-methionine + 2-methoxy-6-all trans-decaprenyl-2-methoxy-1,4-benzoquinol -> H+ + s-adenosyl-l-homocysteine + 6-methoxy-3-methyl-2-all-trans-decaprenyl-1,4-benzoquinol  (mitochondrion)
   Genes: Coq5

18. HMR 6909
   H+ + o2 + NADPH + 6-methoxy-3-methyl-2-all-trans-decaprenyl-1,4-benzoquinol -> h2o + NADP+ + 3-demethylubiquinol-10  (mitochondrion)
   Genes: Coq7

19. 3-Demethylubiquinol 3-O-Methyltransferase
   s-adenosyl-l-methionine + 3-demethylubiquinol-10 -> 3 H+ + ubiquinol-10 + s-adenosyl-l-homocysteine  (mitochondrion)
   Genes: Coq3

20. Hydroxylation of 3-Decaprenyl-4-hydroxybenzoate (NADPH)
   H+ + o2 + NADPH + 3-decaprenyl-4-hydroxybenzoate -> h2o + NADP+ + 3-decaprenyl-4,5-dihdydroxybenzoate  (mitochondrion)
   Genes: Coq6

Subsystem: UBIQUINONE AND OTHER TERPENOID-QUINONE SYNTHESIS